AGORA2 Mycoplasma pneumoniae PI 1428: Purine catabolism
Organism: Mycoplasma pneumoniae PI 1428
8 reactions and 5 genes.
Reactions are grouped by the subsystem they have in other AGORA2 strains.

1. Purine nucleoside:orthophosphate ribosyltransferase (PNSDOPRT)
   Nebularine + phosphate <-> Purine + alpha-D-Ribose 1-phosphate  (cytoplasm)
   Genes: WP_017532941.1

2. Purine-Nucleoside Phosphorylase (Guanosine) (PUNP3), EC 2.4.2.1, 2.4.2.15
   Guanosine + phosphate <-> Guanine + alpha-D-Ribose 1-phosphate  (cytoplasm)
   Genes: C897_RS00350 or WP_017532941.1

3. Purine-Nucleoside Phosphorylase (Deoxyguanosine) (PUNP4), EC 2.4.2.1, 2.4.2.4
   Deoxyguanosine + phosphate <-> 2-Deoxy-D-ribose 1-phosphate + Guanine  (cytoplasm)
   Genes: C897_RS00350 or WP_017532941.1

4. Purine-Nucleoside Phosphorylase (Deoxyadenosine) (PUNP2), EC 2.4.2.1
   2-deoxyadenosine + phosphate <-> 2-Deoxy-D-ribose 1-phosphate + Adenine  (cytoplasm)
   Genes: C897_RS00350 or WP_017532941.1

5. Purine-Nucleoside Phosphorylase (Deoxyinosine) (PUNP6), EC 2.4.2.1, 2.4.2.4
   Deoxyinosine + phosphate <-> 2-Deoxy-D-ribose 1-phosphate + Hypoxanthine  (cytoplasm)
   Genes: C897_RS00350 or WP_017532941.1

6. Purine-Nucleoside Phosphorylase (Inosine) (PUNP5), EC 2.4.2.1, 2.4.2.15
   Inosine + phosphate <-> Hypoxanthine + alpha-D-Ribose 1-phosphate  (cytoplasm)
   Genes: C897_RS00350 or WP_017532941.1

7. Urate-3-ribonucleoside:orthophosphate D-ribosyltransferase (URNRT)
   phosphate + Urate-3-ribonucleoside <-> alpha-D-Ribose 1-phosphate + Urate  (cytoplasm)
   Genes: C897_RS00360

8. Xanthine phosphoribosyltransferase, reversible (XPPTr), EC 2.4.2.22, 2.4.2.8
   Diphosphate + Xanthosine 5-phosphate <-> 5-Phospho-alpha-D-ribose 1-diphosphate + Xanthine  (cytoplasm)
   Genes: C897_RS03800 or WP_010875029.1